Metabolic pathways - Pantoea eucalypti (part 8 of 9)
KEGG pathway pey01100
Organism: Pantoea eucalypti (Prokaryotes > Bacteria > Enterobacteria > Pantoea)
Derived from the reference map by orthology, which does not show that the pathway is active here.

[Further reactions]
NAD+ <=> Nicotinamide. NAD+ + Protein N6-acetyl-L-lysine + H2O <=> Nicotinamide + Protein lysine + O-Acetyl-ADP-ribose + H+ (R10634, EC 2.3.1.286). Catalysed by NAD-dependent protein deacetylase/lipoamidase: cobB.
NAD+ <=> NADP+. NADPH + NAD+ + H+ <=> NADP+ + NADH + H+ (R13176, EC 7.1.1.1). Catalysed by proton-translocating NAD(P)+ transhydrogenase subunit alpha: pntA (EE896_09260); proton-translocating NAD(P)+ transhydrogenase subunit beta: pntB (EE896_09265).
dGDP <=> dGTP. dGTP + Pyruvate <=> dGDP + Phosphoenolpyruvate (R01858, EC 2.7.1.40). Catalysed by pyruvate kinase: pyk, pykF.
dGDP <=> dGMP. ATP + dGMP <=> ADP + dGDP (R02090, EC 2.7.4.8). Catalysed by guanylate kinase: EE896_00520.
dCDP <=> dCMP. ATP + dCMP <=> ADP + dCDP (R01665, EC 2.7.4.25). Catalysed by CMP/dCMP kinase: EE896_12910.
2-(alpha-D-Mannosyl)-3-phosphoglycerate <=> 2-O-(alpha-D-Mannosyl)-D-glycerate. 2-(alpha-D-Mannosyl)-3-phosphoglycerate + H2O <=> 2-O-(alpha-D-Mannosyl)-D-glycerate + Orthophosphate (R05790, EC 3.1.3.70). Catalysed by mannosyl-3-phosphoglycerate phosphatase: EE896_07635.
L-Galactonate <=> D-Tagaturonate. L-Galactonate + NAD+ <=> D-Tagaturonate + NADH + H+ (R12146, EC 1.1.1.414). Catalysed by L-galactonate 5-dehydrogenase: EE896_01160.
L-Alanine <=> D-Alanine (R00401, EC 5.1.1.1). Catalysed by alanine racemase: dadX (EE896_08585).
Formate <=> CO2. Formate + NAD+ <=> H+ + CO2 + NADH (R00519, EC 1.17.1.9). Catalysed by formate dehydrogenase major subunit: EE896_20840.
L-Arginine <=> D-Arginine (R00567, EC 5.1.1.10). Catalysed by amino-acid racemase: EE896_19490.
Indole <=> L-Tryptophan. L-Serine + Indole <=> L-Tryptophan + H2O (R00674, EC 4.2.1.20). Catalysed by tryptophan synthase alpha chain: trpA; tryptophan synthase beta chain: trpB.
3-Dehydroshikimate <=> Shikimate. Shikimate + PQQ <=> 3-Dehydroshikimate + PQQH2 (R02415, EC 1.1.5.8). Catalysed by quinate dehydrogenase (quinone): EE896_05100.
Pyridoxal phosphate <=> Pyridoxamine phosphate. Pyridoxamine phosphate + H2O + Oxygen <=> Pyridoxal phosphate + Ammonia + Hydrogen peroxide (R00277, EC 1.4.3.5). Catalysed by pyridoxamine 5'-phosphate oxidase: pdxH, EE896_21355.
Pyridoxamine phosphate <=> Pyridoxamine. ATP + Pyridoxamine <=> ADP + Pyridoxamine phosphate (R02493, EC 2.7.1.35). Catalysed by pyridoxine kinase: pdxY.
D-Glucono-1,5-lactone <=> beta-D-Glucose. beta-D-Glucose + NAD+ <=> D-Glucono-1,5-lactone + NADH + H+ (R01520, EC 1.1.1.47). Catalysed by glucose 1-dehydrogenase: EE896_20275.
D-Glucono-1,5-lactone <=> beta-D-Glucose. beta-D-Glucose + NADP+ <=> D-Glucono-1,5-lactone + NADPH + H+ (R01521, EC 1.1.1.47). Catalysed by glucose 1-dehydrogenase: EE896_20275.
D-Glucono-1,5-lactone <=> D-Glucose. D-Glucose + Ubiquinone <=> D-Glucono-1,5-lactone + Ubiquinol (R06620, EC 1.1.5.2). Catalysed by quinoprotein glucose dehydrogenase: EE896_09720, EE896_17465, EE896_19850.
D-Gluconic acid <=> 6-Phospho-D-gluconate. ATP + D-Gluconic acid <=> ADP + 6-Phospho-D-gluconate (R01737, EC 2.7.1.12). Catalysed by gluconokinase: gntK (EE896_01655).
2-Dehydro-3-deoxy-D-gluconate <=> (4S)-4,6-Dihydroxy-2,5-dioxohexanoate. 2-Dehydro-3-deoxy-D-gluconate + NAD+ <=> (4S)-4,6-Dihydroxy-2,5-dioxohexanoate + NADH + H+ (R01542, EC 1.1.1.127). Catalysed by 2-dehydro-3-deoxy-D-gluconate 5-dehydrogenase: kduD (EE896_10725).
O-Phospho-L-serine <=> L-Cysteine. O-Phospho-L-serine + Hydrogen sulfide <=> L-Cysteine + Orthophosphate (R07274, EC 2.5.1.47). Catalysed by cysteine synthase: cysK, EE896_14665.
Thiamine <=> 5-(2-Hydroxyethyl)-4-methylthiazole + 4-Amino-5-hydroxymethyl-2-methylpyrimidine. Thiamine + H2O <=> 4-Amino-5-hydroxymethyl-2-methylpyrimidine + 5-(2-Hydroxyethyl)-4-methylthiazole + H+ (R02133, EC 3.5.99.2). Catalysed by thiaminase (transcriptional activator TenA): tenA (EE896_18980).
Thiamine <=> Thiamin monophosphate. ATP + Thiamine <=> ADP + Thiamin monophosphate (R02134, EC 2.7.1.89). Catalysed by thiamine kinase: thiK (EE896_12035).
4-Amino-5-aminomethyl-2-methylpyrimidine <=> 4-Amino-5-hydroxymethyl-2-methylpyrimidine. 4-Amino-5-aminomethyl-2-methylpyrimidine + H2O <=> 4-Amino-5-hydroxymethyl-2-methylpyrimidine + Ammonia (R09993, EC 3.5.99.2). Catalysed by thiaminase (transcriptional activator TenA): tenA.
Thymine <=> Thymidine. Thymidine + Orthophosphate <=> Thymine + 2-Deoxy-D-ribose 1-phosphate (R01570, EC 2.4.2.2, 2.4.2.4). Catalysed by thymidine phosphorylase: deoA (EE896_03495); purine/pyrimidine-nucleoside phosphorylase: ppnP.
Thymidine <=> dTMP. ATP + Thymidine <=> ADP + dTMP (R01567, EC 2.7.1.21). Catalysed by thymidine kinase: EE896_08750.
dTTP <=> dTMP. dTTP + H2O <=> dTMP + Diphosphate (R11323, EC 3.6.1.9, 3.6.1.-). Catalysed by nucleoside triphosphate diphosphatase: mazG; nucleoside triphosphate pyrophosphatase: EE896_02450.
dTMP <=> Thymine. dTMP + H2O <=> Thymine + 2-Deoxy-D-ribose 1-phosphate (R12956, EC 3.2.2.10). Catalysed by pyrimidine/purine-5'-nucleotide nucleosidase: EE896_04130.
Thymidine <=> dTMP. dTMP + H2O <=> Thymidine + Orthophosphate (R01569, EC 3.1.3.5, 3.1.3.89, 3.1.3.-). Catalysed by 5'-nucleotidase: EE896_13955; 5'/3'-nucleotidase: surE; 5'-deoxynucleotidase: EE896_06160; pyrimidine 5'-nucleotidase: EE896_16405; 5'-nucleotidase / UDP-sugar diphosphatase: ushA.
7,8-Diaminononanoate <=> 8-Amino-7-(carboxyamino)nonanoate. 7,8-Diaminononanoate + CO2 <=> 8-Amino-7-(carboxyamino)nonanoate (R12933, EC 6.3.3.3). Catalysed by dethiobiotin synthetase: bioD.
3-Hydroxypimeloyl-CoA <=> 3-Oxopimeloyl-CoA. 3-Hydroxypimeloyl-CoA + NAD+ <=> 3-Oxopimeloyl-CoA + NADH + H+ (R05305, EC 1.1.1.35). Catalysed by 3-hydroxyacyl-CoA dehydrogenase / enoyl-CoA hydratase / 3-hydroxybutyryl-CoA epimerase: fadJ; 3-hydroxyacyl-CoA dehydrogenase / enoyl-CoA hydratase / 3-hydroxybutyryl-CoA epimerase / enoyl-CoA isomerase: fadB.
3-Oxopimeloyl-CoA <=> Glutaryl-CoA. 3-Oxopimeloyl-CoA + CoA <=> Glutaryl-CoA + Acetyl-CoA (R05586, EC 2.3.1.16). Catalysed by acetyl-CoA acyltransferase: fadI, fadA.
Biotin <=> Biotinyl-5'-AMP. ATP + Biotin <=> Diphosphate + Biotinyl-5'-AMP (R01074, EC 6.3.4.15). Catalysed by BirA family transcriptional regulator, biotin operon repressor / biotin---[acetyl-CoA-carboxylase] ligase: birA (EE896_18055).
Biotinyl-5'-AMP <=> Holo-[carboxylase]. Biotinyl-5'-AMP + Apo-[carboxylase] <=> AMP + Holo-[carboxylase] (R05145, EC 6.3.4.15). Catalysed by BirA family transcriptional regulator, biotin operon repressor / biotin---[acetyl-CoA-carboxylase] ligase: birA.
(S)-Allantoin <=> (R)(-)-Allantoin (R03925, EC 5.1.99.3). Catalysed by allantoin racemase: hpxA (EE896_15355).
Allantoate <=> (S)-Ureidoglycine. Allantoate + H2O <=> (S)-Ureidoglycine + Ammonia + CO2 (R02423, EC 3.5.3.9). Catalysed by allantoate deiminase: hpxK (EE896_15295).
Urea <=> Urea-1-carboxylate. ATP + Urea + HCO3- <=> ADP + Orthophosphate + Urea-1-carboxylate (R00774, EC 6.3.4.6). Catalysed by urea/guanidine carboxylase: uca (EE896_16315), uca (EE896_20920).
Urea-1-carboxylate <=> CO2. Urea-1-carboxylate + H2O <=> 2 CO2 + 2 Ammonia (R00005, EC 3.5.1.54). Catalysed by allophanate hydrolase: atzF (EE896_16310).
HCO3- <=> CO2. HCO3- + H+ <=> CO2 + H2O (R10092, EC 4.2.1.1). Catalysed by carbonic anhydrase: EE896_02975, EE896_13160, EE896_15735.
(S)-Ureidoglycine <=> Glycine. (S)-Ureidoglycine + Glyoxylate <=> Glycine + Oxalureate (R10908, EC 2.6.1.112). Catalysed by (S)-ureidoglycine---glyoxylate transaminase: EE896_15300.
Starch <=> Dextrin. Starch <=> Dextrin + Maltose (R02112, EC 3.2.1.1). Catalysed by alpha-amylase: amyA (EE896_07820).
Maltodextrin <=> Maltose. Maltodextrin + H2O <=> Maltose (R11262, EC 3.2.1.1). Catalysed by alpha-amylase: amyA.
Maltose <=> D-Glucose. Maltose + H2O <=> 2 D-Glucose (R00028, EC 3.2.1.20). Catalysed by alpha-glucosidase: EE896_03405.
Maltose <=> D-Glucose. Amylose + n D-Glucose <=> n Maltose (R05196, EC 2.4.1.25). Catalysed by 4-alpha-glucanotransferase: malQ.
S-Adenosyl-L-homocysteine <=> S-Inosyl-L-homocysteine. S-Adenosyl-L-homocysteine + H2O <=> S-Inosyl-L-homocysteine + Ammonia (R00193, EC 3.5.4.28). Catalysed by 5-methylthioadenosine/S-adenosylhomocysteine deaminase: EE896_19915, EE896_20045.
Tetrahydrobiopterin <=> 7,8-Dihydrobiopterin. Tetrahydrobiopterin + NADP+ <=> 7,8-Dihydrobiopterin + NADPH + H+ (R11765, EC 1.5.1.3). Catalysed by dihydrofolate reductase: folA.
O-Acetyl-L-serine <=> S-Sulfo-L-cysteine. O-Acetyl-L-serine + Thiosulfate <=> S-Sulfo-L-cysteine + Acetate (R03132, EC 2.5.1.144). Catalysed by S-sulfo-L-cysteine synthase (O-acetyl-L-serine-dependent): cysM (EE896_05425).
Naringenin <=> Naringenin 7-O-beta-D-glucoside. Naringenin 7-O-beta-D-glucoside + H2O <=> Naringenin + beta-D-Glucose (R13081, EC 3.2.1.21). Catalysed by beta-glucosidase: bglX.
L-2,4-Diaminobutanoate <=> 1,3-Diaminopropane. L-2,4-Diaminobutanoate <=> 1,3-Diaminopropane + CO2 (R07650, EC 4.1.1.86). Catalysed by L-2,4-diaminobutyrate decarboxylase: EE896_20725, EE896_21120.
(S)-4-Hydroxymandelonitrile <=> Dhurrin. Dhurrin + H2O <=> (S)-4-Hydroxymandelonitrile + beta-D-Glucose (R10035, EC 3.2.1.21). Catalysed by beta-glucosidase: bglX.
Reduced FMN <=> FMN. Reduced FMN + NADP+ <=> FMN + NADPH + H+ (R05706, EC 1.5.1.38, 1.5.1.39). Catalysed by FMN reductase: ssuE; FMN reductase [NAD(P)H]: EE896_19045.
Reduced FMN <=> Prenylated FMNH2. Dimethylallyl phosphate + Reduced FMN <=> Prenylated FMNH2 + Orthophosphate (R11225, EC 2.5.1.129). Catalysed by flavin prenyltransferase: EE896_06095.
L-Ribulose 5-phosphate <=> L-Ribulose. ATP + L-Ribulose <=> ADP + L-Ribulose 5-phosphate (R02439, EC 2.7.1.16). Catalysed by L-ribulokinase: EE896_10100.
Formaldehyde <=> Formate. Formaldehyde + NAD+ + H2O <=> Formate + NADH + H+ (R00604, EC 1.2.1.46). Catalysed by glutathione-independent formaldehyde dehydrogenase: EE896_19835.
S-(Hydroxymethyl)glutathione <=> S-Formylglutathione. S-(Hydroxymethyl)glutathione + NAD+ <=> S-Formylglutathione + NADH + H+ (R06983, EC 1.1.1.284). Catalysed by S-(hydroxymethyl)glutathione dehydrogenase / alcohol dehydrogenase: EE896_06520.
S-Formylglutathione <=> Formate. S-Formylglutathione + H2O <=> Formate + Glutathione (R00527, EC 3.1.2.12). Catalysed by S-formylglutathione hydrolase: fghA (EE896_06515).
Molybdoenzyme molybdenum cofactor <=> Guanylyl molybdenum cofactor. Molybdoenzyme molybdenum cofactor + GTP <=> Guanylyl molybdenum cofactor + Diphosphate (R11581, EC 2.7.7.77). Catalysed by molybdenum cofactor guanylyltransferase: mobA (EE896_00410).
Molybdoenzyme molybdenum cofactor <=> Cytidylyl molybdenum cofactor. Molybdoenzyme molybdenum cofactor + CTP <=> Cytidylyl molybdenum cofactor + Diphosphate (R11582, EC 2.7.7.76). Catalysed by molybdenum cofactor cytidylyltransferase: EE896_19180.
Ureidoacrylate <=> Aminoacrylate. Ureidoacrylate + H2O <=> Aminoacrylate + Carbamate (R09980, EC 3.5.1.110). Catalysed by ureidoacrylate peracid hydrolase: rutB.
5-Oxoproline <=> L-Glutamate. ATP + 5-Oxoproline + 2 H2O <=> ADP + Orthophosphate + L-Glutamate (R00251, EC 3.5.2.9). Catalysed by 5-oxoprolinase (ATP-hydrolysing) subunit A: pxpA (EE896_13860); 5-oxoprolinase (ATP-hydrolysing) subunit B: pxpB (EE896_13870); 5-oxoprolinase (ATP-hydrolysing) subunit C: EE896_13865.
Propanoate <=> Propanoyl-CoA. ATP + Propanoate + CoA <=> AMP + Diphosphate + Propanoyl-CoA (R00925, EC 6.2.1.1). Catalysed by acetyl-CoA synthetase: acs.
Propanoate <=> Propanoyl phosphate. ATP + Propanoate <=> ADP + Propanoyl phosphate (R01353, EC 2.7.2.1). Catalysed by acetate kinase: EE896_06140.
D-Tagatose 6-phosphate <=> D-Tagatose 1,6-bisphosphate. D-Tagatose 6-phosphate + ATP <=> D-Tagatose 1,6-bisphosphate + ADP (R03236, EC 2.7.1.11). Catalysed by 6-phosphofructokinase 1: pfkA, EE896_09895.
D-Tagatose 6-phosphate <=> D-Tagatose 1,6-bisphosphate. CTP + D-Tagatose 6-phosphate <=> CDP + D-Tagatose 1,6-bisphosphate (R03237, EC 2.7.1.11). Catalysed by 6-phosphofructokinase 1: pfkA, EE896_09895.
D-Tagatose 6-phosphate <=> D-Tagatose 1,6-bisphosphate. UTP + D-Tagatose 6-phosphate <=> UDP + D-Tagatose 1,6-bisphosphate (R03238, EC 2.7.1.11). Catalysed by 6-phosphofructokinase 1: pfkA, EE896_09895.
D-Tagatose 6-phosphate <=> D-Tagatose 1,6-bisphosphate. ITP + D-Tagatose 6-phosphate <=> IDP + D-Tagatose 1,6-bisphosphate (R03239, EC 2.7.1.11). Catalysed by 6-phosphofructokinase 1: pfkA, EE896_09895.
myo-Inositol 4-phosphate <=> myo-Inositol. myo-Inositol 4-phosphate + H2O <=> myo-Inositol + Orthophosphate (R01186, EC 3.1.3.25). Catalysed by myo-inositol-1(or 4)-monophosphatase: EE896_01315, suhB, EE896_09590, EE896_14880.
Glycerone <=> Glycerol. Glycerol + NAD+ <=> Glycerone + NADH + H+ (R01034, EC 1.1.1.6). Catalysed by glycerol dehydrogenase: EE896_08100.
4-Aminobutyraldehyde <=> 4-Aminobutanoate. 4-Aminobutyraldehyde + NADP+ + H2O <=> 4-Aminobutanoate + NADPH + H+ (R01986, EC 1.2.1.3). Catalysed by aldehyde dehydrogenase (NAD+): EE896_07280.
4-Aminobutyraldehyde <=> 4-Aminobutanoate. 4-Aminobutyraldehyde + NAD+ + H2O <=> 4-Aminobutanoate + NADH + H+ (R02549, EC 1.2.1.3). Catalysed by aldehyde dehydrogenase (NAD+): EE896_07280.
Putrescine <=> N-Acetylputrescine. Acetyl-CoA + Putrescine <=> CoA + N-Acetylputrescine (R01154, EC 2.3.1.57). Catalysed by diamine N-acetyltransferase: speG (EE896_04660).
3,4-Dihydroxymandelaldehyde <=> 3,4-Dihydroxyphenylethyleneglycol. 3,4-Dihydroxyphenylethyleneglycol + NAD+ <=> 3,4-Dihydroxymandelaldehyde + NADH + H+ (R04880, EC 1.1.1.1). Catalysed by S-(hydroxymethyl)glutathione dehydrogenase / alcohol dehydrogenase: EE896_06520; acetaldehyde dehydrogenase / alcohol dehydrogenase: adhE; alcohol dehydrogenase, propanol-preferring: adhP.
Creatinine <=> Creatine. Creatinine + H2O <=> Creatine (R01884, EC 3.5.2.10). Catalysed by creatinine amidohydrolase: EE896_07175.
Creatinine <=> N-Methylhydantoin. Creatinine + H2O <=> N-Methylhydantoin + Ammonia (R02922, EC 3.5.4.21). Catalysed by cytosine/creatinine deaminase: codA, EE896_07185.
N-Methylhydantoin <=> N-Carbamoylsarcosine. ATP + N-Methylhydantoin + 2 H2O <=> ADP + Orthophosphate + N-Carbamoylsarcosine (R03187, EC 3.5.2.14). Catalysed by N-methylhydantoinase A: EE896_07350; N-methylhydantoinase B: EE896_07355.
L-Glutamate 5-semialdehyde <=> L-Glutamate. L-Glutamate 5-semialdehyde + NAD+ + H2O <=> L-Glutamate + NADH + H+ (R00245, EC 1.2.1.88). Catalysed by RHH-type transcriptional regulator, proline utilization regulon repressor / proline dehydrogenase / delta 1-pyrroline-5-carboxylate dehydrogenase: putA.
3'-Phosphoadenylyl sulfate <=> Adenylyl sulfate. 3'-Phosphoadenylyl sulfate + H2O <=> Adenylyl sulfate + Orthophosphate (R00508, EC 3.1.3.7). Catalysed by 3'(2'), 5'-bisphosphate nucleotidase: cysQ (EE896_02695).
D-Galactose <=> D-Tagatose (R13545, EC 5.3.1.4). Catalysed by L-arabinose isomerase: araA.
UDP-L-arabinose <=> UDP-L-arabinofuranose (R09009, EC 5.4.99.9). Catalysed by UDP-galactopyranose mutase: EE896_14200.
Lactose <=> alpha-D-Glucose + D-Galactose. Lactose + H2O <=> alpha-D-Glucose + D-Galactose (R01678, EC 3.2.1.23). Catalysed by beta-galactosidase: EE896_15030.
Raffinose <=> Melibiose. Raffinose + H2O <=> Melibiose + D-Fructose (R02410, EC 3.2.1.26). Catalysed by beta-fructofuranosidase: EE896_21300.
Stachyose <=> D-Gal alpha 1->6D-Gal alpha 1->6D-Glucose. Stachyose + H2O <=> D-Gal alpha 1->6D-Gal alpha 1->6D-Glucose + D-Fructose (R03635, EC 3.2.1.26). Catalysed by beta-fructofuranosidase: EE896_21300.
sn-Glycerol 3-phosphate <=> Glycerone phosphate. sn-Glycerol 3-phosphate + NAD+ <=> Glycerone phosphate + NADH + H+ (R00842, EC 1.1.1.94). Catalysed by glycerol-3-phosphate dehydrogenase (NAD(P)+): gpsA (EE896_00740).
sn-Glycerol 3-phosphate <=> Glycerone phosphate. sn-Glycerol 3-phosphate + NADP+ <=> Glycerone phosphate + NADPH + H+ (R00844, EC 1.1.1.94). Catalysed by glycerol-3-phosphate dehydrogenase (NAD(P)+): gpsA.
sn-Glycerol 3-phosphate <=> Glycerol. ATP + Glycerol <=> ADP + sn-Glycerol 3-phosphate (R00847, EC 2.7.1.30). Catalysed by glycerol kinase: glpK (EE896_00825), EE896_11640.
sn-Glycerol 3-phosphate <=> Glycerone phosphate. sn-Glycerol 3-phosphate + FAD <=> Glycerone phosphate + FADH2 (R00848, EC 1.1.5.3). Catalysed by glycerol-3-phosphate dehydrogenase: EE896_01755.
sn-Glycerol 3-phosphate <=> 1-Acyl-sn-glycerol 3-phosphate. Acyl phosphate + sn-Glycerol 3-phosphate <=> 1-Acyl-sn-glycerol 3-phosphate + Orthophosphate (R12241, EC 2.3.1.275). Catalysed by acyl phosphate:glycerol-3-phosphate acyltransferase: plsY (EE896_03160).
1-Organyl-2-lyso-sn-glycero-3-phosphocholine <=> 1-Radyl-2-acyl-sn-glycero-3-phosphocholine. 1-Radyl-2-acyl-sn-glycero-3-phosphocholine + H2O <=> 1-Organyl-2-lyso-sn-glycero-3-phosphocholine + Carboxylate (R07387, EC 3.1.1.4). Catalysed by phospholipase A1/A2: pldA.
1,2-Diacyl-sn-glycerol <=> Phosphatidate. ATP + 1,2-Diacyl-sn-glycerol <=> ADP + Phosphatidate (R02240, EC 2.7.1.107). Catalysed by diacylglycerol kinase (ATP): EE896_17775.
N-Acetyl-D-glucosamine 6-phosphate <=> D-Glucosamine 6-phosphate. N-Acetyl-D-glucosamine 6-phosphate + H2O <=> D-Glucosamine 6-phosphate + Acetate (R02059, EC 3.5.1.25). Catalysed by N-acetylglucosamine-6-phosphate deacetylase: nagA (EE896_13945).
N-Acetyl-D-glucosamine 6-phosphate <=> N-Acetylmuramic acid 6-phosphate. (R)-Lactate + N-Acetyl-D-glucosamine 6-phosphate <=> N-Acetylmuramic acid 6-phosphate + H2O (R08555, EC 4.2.1.126). Catalysed by N-acetylmuramic acid 6-phosphate etherase: murQ (EE896_17580).
3-(Methylthio)propanoate <=> 1,2-Dihydroxy-5-(methylthio)pent-1-en-3-one. 1,2-Dihydroxy-5-(methylthio)pent-1-en-3-one + Oxygen <=> 3-(Methylthio)propanoate + Formate + CO (R07363, EC 1.13.11.53). Catalysed by 1,2-dihydroxy-3-keto-5-methylthiopentene dioxygenase: EE896_15260.
Ethylene glycol <=> Glycolaldehyde. Ethylene glycol + NAD+ <=> Glycolaldehyde + NADH + H+ (R01781, EC 1.1.1.77). Catalysed by lactaldehyde reductase: fucO (EE896_20520).
Phytic acid <=> Inositol 1,2,3,5,6-pentakisphosphate. Phytic acid + H2O <=> Inositol 1,2,3,5,6-pentakisphosphate + Orthophosphate (R03372, EC 3.1.3.26). Catalysed by 4-phytase / acid phosphatase: EE896_14885.
Globotriaosylceramide <=> Globoside. H2O + Globoside <=> N-Acetyl-D-galactosamine + Globotriaosylceramide (R05963, EC 3.2.1.52). Catalysed by hexosaminidase: EE896_16915.
GM3 <=> GM2. GM2 + H2O <=> GM3 + N-Acetyl-D-galactosamine (R06004, EC 3.2.1.52). Catalysed by hexosaminidase: EE896_16915.
5-Dehydro-4-deoxy-D-glucuronate <=> (4S)-4,6-Dihydroxy-2,5-dioxohexanoate (R04383, EC 5.3.1.17). Catalysed by 4-deoxy-L-threo-5-hexosulose-uronate ketol-isomerase: kduI (EE896_10720).
4-Deoxy-L-threo-hex-4-enopyranuronate <=> 5-Dehydro-4-deoxy-D-glucuronate (R13196, EC 4.2.99.25). Catalysed by unsaturated pyranuronate lyase: EE896_09810.
CDP-diacylglycerol <=> Phosphatidylglycerophosphate. CDP-diacylglycerol + sn-Glycerol 3-phosphate <=> CMP + Phosphatidylglycerophosphate (R01801, EC 2.7.8.5). Catalysed by CDP-diacylglycerol---glycerol-3-phosphate 3-phosphatidyltransferase: pgsA (EE896_12510).
Phosphatidylglycerophosphate <=> Phosphatidylglycerol. Phosphatidylglycerophosphate + H2O <=> Phosphatidylglycerol + Orthophosphate (R02029, EC 3.1.3.27). Catalysed by phosphatidylglycerophosphatase A: pgpA (EE896_14810); phosphatidylglycerophosphatase B: pgpB (EE896_08960).
Cardiolipin <=> Phosphatidylglycerol. 2 Phosphatidylglycerol <=> Cardiolipin + Glycerol (R07390, EC 2.7.8.-). Catalysed by cardiolipin synthase A/B: cls (EE896_08800), clsB (EE896_13510).
Cardiolipin <=> Phosphatidylglycerol. Phosphatidylglycerol + Phosphatidylethanolamine <=> Cardiolipin + Ethanolamine (R11062, EC 2.7.8.-). Catalysed by cardiolipin synthase C: EE896_12325.
D-Glucose 6-phosphate <=> D-Glucose. ATP + D-Glucose <=> ADP + D-Glucose 6-phosphate (R00299, EC 2.7.1.2). Catalysed by glucokinase: EE896_05580.
D-Glucose 6-phosphate <=> D-Fructose 6-phosphate (R00771, EC 5.3.1.9). Catalysed by glucose-6-phosphate isomerase: EE896_17845.
Lactosylceramide <=> Glucosylceramide. Lactosylceramide + H2O <=> Glucosylceramide + D-Galactose (R03355, EC 3.2.1.23). Catalysed by beta-galactosidase: EE896_15030.
Lactosylceramide sulfate <=> Gangliotriaosylceramide-II3 sulfate. Gangliotriaosylceramide-II3 sulfate + H2O <=> Lactosylceramide sulfate + N-Acetyl-D-galactosamine (R12963, EC 3.2.1.52). Catalysed by hexosaminidase: EE896_16915.
Glutathione <=> Cys-Gly. Glutathione + H2O <=> Cys-Gly + L-Glutamate (R00494, EC 3.4.19.13). Catalysed by gamma-glutamyltranspeptidase / glutathione hydrolase: EE896_01620, EE896_18615.
Cys-Gly <=> Glycine + L-Cysteine. Cys-Gly + H2O <=> L-Cysteine + Glycine (R00899, EC 3.4.11.1, 3.4.11.2, 3.4.11.23, 3.4.13.-). Catalysed by leucyl aminopeptidase: pepA (EE896_16820); aminopeptidase N: pepN (EE896_12800); dipeptidase D: pepD (EE896_15195); PepB aminopeptidase: pepB (EE896_05025).
Glutathione <=> (5-L-Glutamyl)-L-amino acid. Glutathione + L-Amino acid <=> Cys-Gly + (5-L-Glutamyl)-L-amino acid (R01262, EC 2.3.2.2). Catalysed by gamma-glutamyltranspeptidase / glutathione hydrolase: EE896_01620, EE896_18615.
Glutathione <=> R-S-Glutathione. RX + Glutathione <=> Halide + R-S-Glutathione (R03522, EC 2.5.1.18). Catalysed by glutathione S-transferase: EE896_01080, EE896_06125, gstA (EE896_10210), EE896_17640, EE896_19995, gstA (EE896_20140).
R-S-Glutathione <=> R-S-Cysteinylglycine. R-S-Glutathione + H2O <=> R-S-Cysteinylglycine + L-Glutamate (R03916, EC 2.3.2.2). Catalysed by gamma-glutamyltranspeptidase / glutathione hydrolase: EE896_01620, EE896_18615.
R-S-Cysteinylglycine <=> S-Substituted L-cysteine. R-S-Cysteinylglycine + H2O <=> S-Substituted L-cysteine + Glycine (R04951, EC 3.4.11.1, 3.4.11.2, 3.4.11.23, 3.4.13.-). Catalysed by leucyl aminopeptidase: pepA; aminopeptidase N: pepN; dipeptidase D: pepD; PepB aminopeptidase: pepB.
Glutathione disulfide <=> Glutathione. 2 Glutathione + NADP+ <=> Glutathione disulfide + NADPH + H+ (R00115, EC 1.8.1.7). Catalysed by glutathione reductase (NADPH): gorA (EE896_01325), gorA (EE896_19315).
Glutathione <=> 5-Oxoproline + Cys-Gly. Glutathione <=> Cys-Gly + 5-Oxoproline (R11861, EC 4.3.2.7). Catalysed by glutathione-specific gamma-glutamylcyclotransferase: EE896_10960.
Glutathione disulfide <=> Glutathione. Hydrogen peroxide + 2 Glutathione <=> Glutathione disulfide + 2 H2O (R00274, EC 1.11.1.9). Catalysed by glutathione peroxidase: EE896_10645, EE896_20240.
(R)-Malate <=> Pyruvate. (R)-Malate + NAD+ <=> Pyruvate + CO2 + NADH + H+ (R00215, EC 1.1.1.83). Catalysed by tartrate dehydrogenase/decarboxylase / D-malate dehydrogenase: EE896_17405.
4-Hydroxy-2-oxoglutarate <=> Glyoxylate. 4-Hydroxy-2-oxoglutarate <=> Pyruvate + Glyoxylate (R00470, EC 4.1.3.42). Catalysed by 2-dehydro-3-deoxyphosphogluconate aldolase / (4S)-4-hydroxy-2-oxoglutarate aldolase: eda.
L-Asparagine <=> L-Aspartate. L-Asparagine + H2O <=> L-Aspartate + Ammonia (R00485, EC 3.5.1.1). Catalysed by L-asparaginase: ansA (EE896_08655); L-asparaginase / beta-aspartyl-peptidase: EE896_13190.
L-Asparagine <=> L-Aspartate. ATP + L-Aspartate + L-Glutamine + H2O <=> AMP + Diphosphate + L-Asparagine + L-Glutamate (R00578, EC 6.3.5.4). Catalysed by asparagine synthase (glutamine-hydrolysing): EE896_13960.
ITP <=> IDP. ITP + H2O <=> IDP + Orthophosphate (R00719, EC 3.6.1.73). Catalysed by inosine/xanthosine triphosphatase: yjjX (EE896_16295).
ITP <=> IMP. ITP + H2O <=> IMP + Diphosphate (R00720, EC 3.6.1.66). Catalysed by XTP/dITP diphosphohydrolase: EE896_03675, EE896_21055; nucleoside triphosphate diphosphatase: mazG.
ITP <=> IDP. ATP + IDP <=> ADP + ITP (R00722, EC 2.7.4.6). Catalysed by nucleoside-diphosphate kinase: EE896_05050.
Ethanol <=> Acetaldehyde. Ethanol + NADP+ <=> Acetaldehyde + NADPH + H+ (R00746, EC 1.1.1.2). Catalysed by alcohol/geraniol dehydrogenase (NADP+): EE896_21720; alcohol dehydrogenase (NADP+): EE896_17700, EE896_18940.
Ethanol <=> Acetaldehyde. Ethanol + NAD+ <=> Acetaldehyde + NADH + H+ (R00754, EC 1.1.1.1). Catalysed by S-(hydroxymethyl)glutathione dehydrogenase / alcohol dehydrogenase: EE896_06520; acetaldehyde dehydrogenase / alcohol dehydrogenase: adhE; alcohol dehydrogenase, propanol-preferring: adhP.
Dolichyl phosphate D-mannose <=> GDP-mannose + Dolichyl phosphate. GDP-mannose + Dolichyl phosphate <=> GDP + Dolichyl phosphate D-mannose (R01009, EC 2.4.1.83). Catalysed by dolichol-phosphate mannosyltransferase: EE896_06960.
D-Ribose <=> D-Ribose 5-phosphate. ATP + D-Ribose <=> ADP + D-Ribose 5-phosphate (R01051, EC 2.7.1.15). Catalysed by ribokinase: rbsK (EE896_00370), EE896_04710, EE896_09690, rbsK (EE896_16360), EE896_16770.
ADP-ribose <=> D-Ribose 5-phosphate. ADP-ribose + H2O <=> AMP + D-Ribose 5-phosphate (R01054, EC 3.6.1.13, 3.6.1.-). Catalysed by ADP-ribose diphosphatase: EE896_03230; ADP compounds hydrolase: nudE (EE896_01860).
Butanal <=> Butanoyl-CoA. Butanal + CoA + NAD+ <=> Butanoyl-CoA + NADH + H+ (R01172, EC 1.2.1.10). Catalysed by acetaldehyde dehydrogenase / alcohol dehydrogenase: adhE.
2-Oxosuccinamate <=> Oxaloacetate. 2-Oxosuccinamate + H2O <=> Oxaloacetate + Ammonia (R00348, EC 3.5.1.3). Catalysed by omega-amidase: EE896_15280.
Acyl-[acyl-carrier protein] <=> trans-2,3-Dehydroacyl-[acyl-carrier protein]. Acyl-[acyl-carrier protein] + NADP+ <=> trans-2,3-Dehydroacyl-[acyl-carrier protein] + NADPH + H+ (R01404, EC 1.3.1.10). Catalysed by enoyl-[acyl-carrier protein] reductase I: fabI.
5-Methylcytosine <=> Thymine. 5-Methylcytosine + H2O <=> Thymine + Ammonia (R01411, EC 3.5.4.1). Catalysed by cytosine/creatinine deaminase: codA, EE896_07185.
2-Dehydro-3-deoxy-D-xylonate <=> Pyruvate. 2-Dehydro-3-deoxy-D-xylonate <=> Pyruvate + Glycolaldehyde (R01782, EC 4.1.2.28). Catalysed by 2-dehydro-3-deoxy-D-pentonate aldolase: EE896_04370.
D-Xylose <=> D-Xylulose (R01432, EC 5.3.1.5). Catalysed by xylose isomerase: xylA, EE896_09715.
Cob(I)alamin <=> Cobamide coenzyme. ATP + Cob(I)alamin <=> Triphosphate + Cobamide coenzyme (R01492, EC 2.5.1.17). Catalysed by cob(I)alamin adenosyltransferase: cobO.
Deoxycytidine <=> dCMP. dCMP + H2O <=> Deoxycytidine + Orthophosphate (R01664, EC 3.1.3.5, 3.1.3.89, 3.1.3.-). Catalysed by 5'-nucleotidase: EE896_13955; 5'/3'-nucleotidase: surE; 5'-deoxynucleotidase: EE896_06160; pyrimidine 5'-nucleotidase: EE896_16405; 5'-nucleotidase / UDP-sugar diphosphatase: ushA.
Pyridoxal <=> Pyridoxine. Pyridoxine + NADP+ <=> Pyridoxal + NADPH + H+ (R01708, EC 1.1.1.65). Catalysed by pyridoxine 4-dehydrogenase: EE896_19645.
Pyridoxal <=> Pyridoxamine. Pyridoxamine + H2O + Oxygen <=> Pyridoxal + Ammonia + Hydrogen peroxide (R01710, EC 1.4.3.5). Catalysed by pyridoxamine 5'-phosphate oxidase: pdxH, EE896_21355.
Pyridoxal <=> Pyridoxine. Pyridoxine + Oxygen <=> Pyridoxal + Hydrogen peroxide (R01711, EC 1.4.3.5). Catalysed by pyridoxamine 5'-phosphate oxidase: pdxH, EE896_21355.
(R)-S-Lactoylglutathione <=> (R)-Lactate. (R)-S-Lactoylglutathione + H2O <=> Glutathione + (R)-Lactate (R01736, EC 3.1.2.6). Catalysed by hydroxyacylglutathione hydrolase: EE896_12825, gloB (EE896_15390).
2-Keto-D-gluconic acid <=> D-Gluconic acid. D-Gluconic acid + NADP+ <=> 2-Keto-D-gluconic acid + NADPH + H+ (R01739, EC 1.1.1.215). Catalysed by glyoxylate/hydroxypyruvate/2-ketogluconate reductase: ghrB.
2-Keto-D-gluconic acid <=> D-Gluconic acid. D-Gluconic acid + FAD <=> 2-Keto-D-gluconic acid + FADH2 (R01741, EC 1.1.99.3). Catalysed by gluconate 2-dehydrogenase alpha chain: EE896_16730, EE896_17540; gluconate 2-dehydrogenase gamma chain: EE896_16735, EE896_17545.
O-Acetyl-L-homoserine <=> L-Homoserine. Acetyl-CoA + L-Homoserine <=> CoA + O-Acetyl-L-homoserine (R01776, EC 2.3.1.31). Catalysed by homoserine O-succinyltransferase/O-acetyltransferase: metA.
Quinate <=> 3-Dehydroquinate. Quinate + PQQ <=> PQQH2 + 3-Dehydroquinate (R01873, EC 1.1.5.8). Catalysed by quinate dehydrogenase (quinone): EE896_05100.
D-Glucosamine <=> D-Glucosamine 6-phosphate. ATP + D-Glucosamine <=> ADP + D-Glucosamine 6-phosphate (R01961, EC 2.7.1.8). Catalysed by glucosamine kinase: EE896_17445.
O-Acetyl-L-homoserine <=> L-Homocysteine. O-Acetyl-L-homoserine + Thiosulfate + Thioredoxin + H+ <=> L-Homocysteine + Sulfite + Thioredoxin disulfide + Acetate (R02026). Catalysed by cystathionine gamma-synthase: metB.
Imidazole-4-acetaldehyde <=> Imidazole-4-acetate. Imidazole-4-acetaldehyde + NAD+ + H2O <=> Imidazole-4-acetate + NADH + H+ (R04065, EC 1.2.1.3). Catalysed by aldehyde dehydrogenase (NAD+): EE896_07280.
Mannitol <=> D-Mannitol 1-phosphate. D-Mannitol 1-phosphate + H2O <=> Mannitol + Orthophosphate (R02167, EC 3.1.3.22). Catalysed by mannitol-1-/sugar-/sorbitol-6-phosphatase: EE896_06155; mannitol-1-/sugar-/sorbitol-6-/2-deoxyglucose-6-phosphatase: hxpB (EE896_10715).
D-Mannitol 1-phosphate <=> D-Fructose 6-phosphate. D-Mannitol 1-phosphate + NAD+ <=> D-Fructose 6-phosphate + NADH + H+ (R00758, EC 1.1.1.17). Catalysed by mannitol-1-phosphate 5-dehydrogenase: mtlD (EE896_18630).
Propane-1,2-diol <=> (S)-Lactaldehyde. Propane-1,2-diol + NAD+ <=> (S)-Lactaldehyde + NADH + H+ (R02257, EC 1.1.1.77). Catalysed by lactaldehyde reductase: fucO.
